One subsystem of 446.995 (emmamglass/PATHGENN), a genome-scale metabolic model of Legionella pneumophila: 7 reactions and 9 genes.
The model file names no subsystems; reactions are grouped by the subsystem or pathway that their identifiers have in BiGG, VMH, KEGG or MetaCyc, so a group may be only a fragment of its pathway.
Gene identifiers with a prefix, such as xyl:ET495_09035, appear to be sequence matches in KEGG and can belong to other species.

- Glucose-1-phosphate + TTP <=> PPi + dTDPglucose in the cytosol. Dttp:Alpha-D-Glucose-1-Phosphate Thymidylyltransferase (EC 2.7.7.24), encoded by xyl:ET495_09035 or lph:LPV_0886.
- dTDPglucose => H2O + dTDP-4-oxo-6-deoxy-D-glucose in the cytosol. Dtdp-Glucose 4,6-Dehydratase (EC 4.2.1.46), encoded by lpn:lpg0758 or aii:E4K63_02220.
- dTDP-4-oxo-6-deoxy-D-glucose <=> dTDP-4-oxo-L-rhamnose in the cytosol. dTDP-4-dehydro-6-deoxy-D-glucose 3,5-epimerase (EC 5.1.3.13), encoded by lpn:lpg0756.
- NADPH + H+ + dTDP-4-oxo-L-rhamnose <=> dTDP-rhamnose + NADP in the cytosol. Dtdp-4-Dehydrorhamnose Reductase (EC 1.1.1.133), encoded by lpm:LP6_0740.
- Inositol 3-phosphate + H2O => Phosphate + L-Inositol in the cytosol. Myo-Inositol-1(Or 4)-Monophosphatase (EC 3.1.3.25), encoded by lpn:lpg1748.
- L-Inositol + NAD <=> 2-Inosose + NADH + H+ in the cytosol. myo-Inositol:NAD+ 2-oxidoreductase (EC 1.1.1.18), encoded by lpo:LPO_1688.
- ATP + D-Glucose <=> ADP + H+ + D-glucose-6-phosphate in the cytosol. Hexokinase (EC 2.7.1.1, 2.7.1.2), encoded by lph:LPV_0520.

Subsystem: Streptomycin biosynthesis